Transport in an organism or community that the file does not name
Subsystem of iECO111_1330 (pascalaldo/bigg_models_data), a genome-scale metabolic model of an organism or community that the file does not name. It holds 26 reactions and 23 genes.
The model file names no subsystems; reactions are grouped by the subsystem or pathway that their identifiers have in BiGG, VMH, KEGG or MetaCyc, so a group may be only a fragment of its pathway.

reaction | equation | compartment | EC | gene rule | PMID
ADNt2rpp: adenosine transport in via proton symport, reversible (periplasm) | Adenosine [periplasm] + H+ [periplasm] <=> Adenosine [cytosol] + H+ [cytosol] | several | - | ECO111_3135 | -
D-LACtex: D-lactate transport via diffusion (extracellular to periplasm) | D-Lactate [extracellular space] <=> D-Lactate [periplasm] | several | - | ECO111_0303 or ECO111_0997 or ECO111_1769 or ECO111_2952 | -
D-LACt2pp: D-lactate transport via proton symport (periplasm) | H+ [periplasm] + D-Lactate [periplasm] <=> H+ [cytosol] + D-Lactate [cytosol] | several | - | ECO111_3796 | -
DSBAO1: DsbA protein reoxidation reaction (aerobic) | periplasmic protein disulfide isomerase I (reduced) [periplasm] + Ubiquinone-8 [cytosol] => periplasmic protein disulfide isomerase I (oxidized) [periplasm] + Ubiquinol-8 [cytosol] | several | - | ECO111_4681 and ECO111_1514 | -
DSBAO2: DsbA protein reoxidation reaction (anaerobic) | periplasmic protein disulfide isomerase I (reduced) [periplasm] + Menaquinone 8 [cytosol] => periplasmic protein disulfide isomerase I (oxidized) [periplasm] + Menaquinol 8 [cytosol] | several | - | ECO111_4681 and ECO111_1514 | -
GLCtexi: D-glucose transport via diffusion (extracellular to periplasm) irreversible | D-Glucose [extracellular space] => D-Glucose [periplasm] | several | - | ECO111_4858 | -
INSt2rpp: inosine transport in via proton symport, reversible (periplasm) | H+ [periplasm] + Inosine [periplasm] <=> H+ [cytosol] + Inosine [cytosol] | several | - | ECO111_3135 | -
L-LACtex: L-lactate transport via diffusion (extracellular to periplasm) | L-Lactate [extracellular space] <=> L-Lactate [periplasm] | several | - | ECO111_0997 or ECO111_1769 or ECO111_2952 or ECO111_0303 | -
L-LACt2rpp: L-lactate reversible transport via proton symport (periplasm) | H+ [periplasm] + L-Lactate [periplasm] <=> H+ [cytosol] + L-Lactate [cytosol] | several | - | ECO111_3796 | -
ENTERtex: Enterobactin secretion | Enterochelin [periplasm] + H+ [periplasm] => Enterochelin [extracellular space] + H+ [cytosol] | several | - | ECO111_3858 | -
OCDCEAt2pp: Octadecenoate transport via proton symport | H+ [periplasm] + octadecenoate (n-C18:1) [periplasm] => H+ [cytosol] + octadecenoate (n-C18:1) [cytosol] | several | - | ECO111_3093 | -
GLYBt6pp: betaine (glycine betaine) transport in/out via proton symport | Glycine betaine [periplasm] + H+ [periplasm] <=> Glycine betaine [cytosol] + H+ [cytosol] | several | - | ECO111_4981 | -
HDCAt2pp: Hexadecanoate transport via proton symport | H+ [periplasm] + Hexadecanoate (n-C16:0) [periplasm] => H+ [cytosol] + Hexadecanoate (n-C16:0) [cytosol] | several | - | ECO111_3091 | -
DXYLUDtex: 1-deoxy-d-xyluose transport | 1-deoxy-D-xylulose [extracellular space] <=> 1-deoxy-D-xylulose [periplasm] | several | - | ECO111_0303 or ECO111_1769 or ECO111_2952 | -
CHITOBpts: Chitobiose transport via PTS | Chitobiose [periplasm] + Phosphoenolpyruvate [cytosol] => chitobiose-6-phosphate [cytosol] + Pyruvate [cytosol] | several | - | ECO111_2247 and ECO111_2249 and ECO111_2248 and ECO111_3145 and ECO111_3146 | - Closed in the default model.
RNAMtpp: Nicotinamide riboside transport | N-Ribosylnicotinamide [periplasm] => N-Ribosylnicotinamide [cytosol] | several | - | ECO111_0761 | -
OCDCAt2pp: Octadecanoate transport via proton symport | H+ [periplasm] + octadecanoate (n-C18:0) [periplasm] => H+ [cytosol] + octadecanoate (n-C18:0) [cytosol] | several | - | ECO111_3093 | -
GULNLtex: L-gulonate transport | L-gulonate [extracellular space] <=> L-gulonate [periplasm] | several | - | ECO111_0303 or ECO111_1769 or ECO111_2952 | -
TTDCAt2pp: Tetradecanoate transport via proton symport | H+ [periplasm] + tetradecanoate (n-C14:0) [periplasm] => H+ [cytosol] + tetradecanoate (n-C14:0) [cytosol] | several | - | ECO111_3094 | -
DDCAt2pp: Dodecanoate transport via proton symport | Dodecanoate (n-C12:0) [periplasm] + H+ [periplasm] => Dodecanoate (n-C12:0) [cytosol] + H+ [cytosol] | several | - | ECO111_3094 | -
INOSTtpp: myo-inositol transport | H+ [periplasm] + myo-Inositol [periplasm] => H+ [cytosol] + myo-Inositol [cytosol] | several | - | - | -
TCBt2ex: tricarballylate transport into periplasm | tricarballylate [extracellular space] => tricarballylate [periplasm] | several | - | - | -
LEUt4rpp: L-leucine transport in via sodium symport | L-Leucine [periplasm] + Sodium [periplasm] <=> L-Leucine [cytosol] + Sodium [cytosol] | several | - | ECO111_0430 | -
4HTHRtex: 4-hydroxy-L-threonine transport | 4-Hydroxy-L-threonine [extracellular space] <=> 4-Hydroxy-L-threonine [periplasm] | several | - | ECO111_0303 or ECO111_1769 or ECO111_2952 | -
AGMPTRCtpp: agmatine/putrescine antiporter (periplasm) | Agmatine [periplasm] + Putrescine [cytosol] <=> Agmatine [cytosol] + Putrescine [periplasm] | several | - | ECO111_0603 | -
CELLBpts: cellobiose transport via PEP:Pyr PTS | cellobiose [extracellular space] + Phosphoenolpyruvate [cytosol] => 6-Phospho-beta-D-glucosyl-(1,4)-D-glucose [cytosol] + Pyruvate [periplasm] | several | - | ECO111_1934 | -

Genes: ECO111_3135, ECO111_3796, ECO111_0303, ECO111_0997, ECO111_1769, ECO111_2952, ECO111_4681, ECO111_1514, ECO111_4858, ECO111_3858, ECO111_3093, ECO111_4981, ECO111_3091, ECO111_2247, ECO111_2249, ECO111_2248, ECO111_3145, ECO111_3146, ECO111_0761, ECO111_3094, ECO111_0430, ECO111_0603, ECO111_1934